Biosynthesis of secondary metabolites - Xanthomonas citri subsp. citri UI6 (part 3 of 3)
KEGG pathway xcj01110
Organism: Xanthomonas citri subsp. citri UI6 (Prokaryotes > Bacteria > other Gammaproteobacteria > Xanthomonas)
Genes are placed on KEGG's reference pathway by orthology. The organism may not use every step.

Further reactions:
* sn-Glycerol 3-phosphate <=> Glycerone phosphate. sn-Glycerol 3-phosphate + NADP+ <=> Glycerone phosphate + NADPH + H+ (R00844, EC 1.1.1.94). Catalysed by glycerol-3-phosphate dehydrogenase (NAD(P)+): J158_00337.
* sn-Glycerol 3-phosphate <=> Glycerone phosphate. sn-Glycerol 3-phosphate + FAD <=> Glycerone phosphate + FADH2 (R00848, EC 1.1.5.3). Catalysed by glycerol-3-phosphate dehydrogenase: J158_00479.
* sn-Glycerol 3-phosphate <=> 1-Acyl-sn-glycerol 3-phosphate. sn-Glycerol 3-phosphate + Acyl-CoA <=> 1-Acyl-sn-glycerol 3-phosphate + CoA (R00851, EC 2.3.1.15). Catalysed by glycerol-3-phosphate O-acyltransferase: J158_04401.
* D-Ribulose 5-phosphate <=> D-Xylulose 5-phosphate (R01529, EC 5.1.3.1). Catalysed by ribulose-phosphate 3-epimerase: J158_00593.
* 2-Polyprenyl-6-methoxyphenol <=> 2-Polyprenyl-6-methoxy-1,4-benzoquinone. 2-Polyprenyl-6-methoxyphenol + Oxygen <=> 2-Polyprenyl-6-methoxy-1,4-benzoquinone + H2O (R08773, EC 1.14.13.-). Catalysed by 2-octaprenyl-6-methoxyphenol hydroxylase: J158_00996.
* 2-Polyprenyl-6-methoxy-1,4-benzoquinone <=> 2-Polyprenyl-3-methyl-6-methoxy-1,4-benzoquinone. 2-Polyprenyl-6-methoxy-1,4-benzoquinone + S-Adenosyl-L-methionine <=> 2-Polyprenyl-3-methyl-6-methoxy-1,4-benzoquinone + S-Adenosyl-L-homocysteine (R08774). Catalysed by demethylmenaquinone methyltransferase / 2-methoxy-6-polyprenyl-1,4-benzoquinol methylase: J158_00761.
* 2-Polyprenyl-3-methyl-6-methoxy-1,4-benzoquinone <=> 2-Polyprenyl-3-methyl-5-hydroxy-6-methoxy-1,4-benzoquinone. 2-Polyprenyl-3-methyl-6-methoxy-1,4-benzoquinone + Reduced acceptor + Oxygen <=> 2-Polyprenyl-3-methyl-5-hydroxy-6-methoxy-1,4-benzoquinone + Acceptor + H2O (R08775, EC 1.14.13.-). Catalysed by 3-demethoxyubiquinol 3-hydroxylase: J158_00997; 3-demethoxyubiquinol 3-hydroxylase: J158_00606.
* D-Fructose 6-phosphate <=> D-Fructose 1,6-bisphosphate. ATP + D-Fructose 6-phosphate <=> ADP + D-Fructose 1,6-bisphosphate (R00756, EC 2.7.1.11). Catalysed by ATP-dependent phosphofructokinase / diphosphate-dependent phosphofructokinase: J158_03600.
* D-Fructose 1,6-bisphosphate <=> Glycerone phosphate + D-Glyceraldehyde 3-phosphate (R01068, EC 4.1.2.13). Catalysed by fructose-bisphosphate aldolase, class I: J158_03507.
* D-Glyceraldehyde 3-phosphate <=> Glycerone phosphate (R01015, EC 5.3.1.1). Catalysed by triosephosphate isomerase (TIM): J158_02874.
* D-Glyceraldehyde 3-phosphate <=> 3-Phospho-D-glyceroyl phosphate. D-Glyceraldehyde 3-phosphate + Orthophosphate + NAD+ <=> 3-Phospho-D-glyceroyl phosphate + NADH + H+ (R01061, EC 1.2.1.12). Catalysed by glyceraldehyde 3-phosphate dehydrogenase (phosphorylating): J158_03515.
* D-Glyceraldehyde 3-phosphate + D-Fructose 6-phosphate <=> D-Erythrose 4-phosphate + D-Xylulose 5-phosphate. D-Fructose 6-phosphate + D-Glyceraldehyde 3-phosphate <=> D-Erythrose 4-phosphate + D-Xylulose 5-phosphate (R01067, EC 2.2.1.1). Catalysed by transketolase: J158_03535.
* D-Glyceraldehyde 3-phosphate + Sedoheptulose 7-phosphate <=> D-Xylulose 5-phosphate + D-Ribose 5-phosphate. Sedoheptulose 7-phosphate + D-Glyceraldehyde 3-phosphate <=> D-Ribose 5-phosphate + D-Xylulose 5-phosphate (R01641, EC 2.2.1.1). Catalysed by transketolase: J158_03535.
* D-Ribose 5-phosphate <=> 5-Phospho-alpha-D-ribose 1-diphosphate. ATP + D-Ribose 5-phosphate <=> AMP + 5-Phospho-alpha-D-ribose 1-diphosphate (R01049, EC 2.7.6.1). Catalysed by ribose-phosphate pyrophosphokinase: J158_01073.
* D-Ribose 5-phosphate <=> D-Ribulose 5-phosphate (R01056, EC 5.3.1.6). Catalysed by ribose 5-phosphate isomerase A: J158_03575; ribose 5-phosphate isomerase B: J158_00284.
* D-Glyceraldehyde 3-phosphate + Sedoheptulose 7-phosphate <=> D-Erythrose 4-phosphate + D-Fructose 6-phosphate. Sedoheptulose 7-phosphate + D-Glyceraldehyde 3-phosphate <=> D-Erythrose 4-phosphate + D-Fructose 6-phosphate (R08575, EC 2.2.1.2). Catalysed by transaldolase: J158_01026.
* D-Fructose 6-phosphate <=> D-Fructose 1,6-bisphosphate. D-Fructose 1,6-bisphosphate + H2O <=> D-Fructose 6-phosphate + Orthophosphate (R00762, EC 3.1.3.11). Catalysed by fructose-1,6-bisphosphatase I: J158_00236.
* D-Fructose 6-phosphate <=> D-Fructose 1,6-bisphosphate. Diphosphate + D-Fructose 6-phosphate <=> Orthophosphate + D-Fructose 1,6-bisphosphate (R00764, EC 2.7.1.90). Catalysed by ATP-dependent phosphofructokinase / diphosphate-dependent phosphofructokinase: J158_03600.
* L-2-Aminoadipate <=> 2-Oxoadipate. L-2-Aminoadipate + 2-Oxoglutarate <=> 2-Oxoadipate + L-Glutamate (R01939, EC 2.6.1.39). Catalysed by 2-aminoadipate transaminase: J158_02002.
* 2-Oxoadipate <=> Glutaryl-CoA. 2-Oxoadipate + CoA + NAD+ <=> Glutaryl-CoA + CO2 + NADH + H+ (R01933, EC 1.2.1.-). Catalysed by dihydrolipoyl dehydrogenase: J158_01681, J158_03820; 2-oxoglutarate dehydrogenase E2 component (dihydrolipoamide succinyltransferase): J158_01682.
* Glutaryl-CoA <=> Crotonoyl-CoA. Glutaryl-CoA + Electron-transferring flavoprotein <=> Crotonoyl-CoA + Reduced electron-transferring flavoprotein + CO2 (R02488, EC 1.3.8.6). Catalysed by glutaryl-CoA dehydrogenase: J158_01615.
* Indole <=> L-Tryptophan. L-Serine + Indole <=> L-Tryptophan + H2O (R00674, EC 4.2.1.20). Catalysed by tryptophan synthase alpha chain: J158_02883; tryptophan synthase beta chain: J158_02885.
* S-Adenosyl-L-methionine <=> S-Adenosylmethioninamine. S-Adenosyl-L-methionine + H+ <=> S-Adenosylmethioninamine + CO2 (R00178, EC 4.1.1.50). Catalysed by S-adenosylmethionine decarboxylase: J158_00604.
* L-Arginine <=> Urea + L-Ornithine. L-Arginine + H2O <=> L-Ornithine + Urea (R00551, EC 3.5.3.1). Catalysed by arginase: J158_04141.
* Urea <=> Urea-1-carboxylate. ATP + Urea + HCO3- <=> ADP + Orthophosphate + Urea-1-carboxylate (R00774, EC 6.3.4.6). Catalysed by urea/guanidine carboxylase: J158_04460.
* Urea-1-carboxylate <=> CO2. Urea-1-carboxylate + H2O <=> 2 CO2 + 2 Ammonia (R00005, EC 3.5.1.54). Catalysed by allophanate hydrolase: J158_04461.
* L-Arginine <=> Agmatine. L-Arginine <=> Agmatine + CO2 (R00566, EC 4.1.1.19). Catalysed by arginine decarboxylase: J158_04078.
* Prephenate <=> 3-(4-Hydroxyphenyl)pyruvate. Prephenate + NAD+ <=> 3-(4-Hydroxyphenyl)pyruvate + CO2 + NADH + H+ (R01728, EC 1.3.1.12). Catalysed by prephenate dehydrogenase: J158_01672.
* Isocitrate <=> 2-Oxoglutarate. Isocitrate + NAD+ <=> 2-Oxoglutarate + CO2 + NADH + H+ (R00709, EC 1.1.1.41). Catalysed by isocitrate dehydrogenase (NAD+): J158_01170.
* Isocitrate <=> Oxalosuccinate. Isocitrate + NADP+ <=> Oxalosuccinate + NADPH + H+ (R01899, EC 1.1.1.42). Catalysed by isocitrate dehydrogenase: J158_03989.
* Oxalosuccinate <=> 2-Oxoglutarate. Oxalosuccinate <=> 2-Oxoglutarate + CO2 (R00268, EC 1.1.1.42). Catalysed by isocitrate dehydrogenase: J158_03989.
* (S)-Malate <=> Fumarate. (S)-Malate <=> Fumarate + H2O (R01082, EC 4.2.1.2). Catalysed by fumarate hydratase, class I: J158_01603; fumarate hydratase, class II: J158_01690.
* D-Glucose 1-phosphate <=> alpha-D-Glucose 6-phosphate (R00959, EC 5.4.2.2). Catalysed by phosphomannomutase / phosphoglucomutase: J158_03740, J158_04067.
* alpha-D-Glucose 6-phosphate <=> beta-D-Glucose 6-phosphate (R02739, EC 5.1.3.15, 5.3.1.9). Catalysed by glucose-6-phosphate 1-epimerase: J158_04429; glucose-6-phosphate isomerase: J158_01933.
* beta-D-Glucose 6-phosphate <=> D-Glucono-1,5-lactone 6-phosphate. beta-D-Glucose 6-phosphate + NADP+ <=> D-Glucono-1,5-lactone 6-phosphate + NADPH + H+ (R02736, EC 1.1.1.363, 1.1.1.49). Catalysed by glucose-6-phosphate 1-dehydrogenase: J158_02219, J158_04212.
* D-Glucono-1,5-lactone 6-phosphate <=> 6-Phospho-D-gluconate. D-Glucono-1,5-lactone 6-phosphate + H2O <=> 6-Phospho-D-gluconate (R02035, EC 3.1.1.31). Catalysed by 6-phosphogluconolactonase: J158_02217.
* 6-Phospho-D-gluconate <=> D-Ribulose 5-phosphate. 6-Phospho-D-gluconate + NADP+ <=> D-Ribulose 5-phosphate + CO2 + NADPH + H+ (R01528, EC 1.1.1.44). Catalysed by 6-phosphogluconate dehydrogenase: J158_00798.
* 6-Phospho-D-gluconate <=> D-Ribulose 5-phosphate. 6-Phospho-D-gluconate + NAD+ <=> D-Ribulose 5-phosphate + CO2 + NADH + H+ (R10221, EC 1.1.1.343). Catalysed by 6-phosphogluconate dehydrogenase: J158_00798.
* beta-D-Glucose 6-phosphate <=> D-Glucono-1,5-lactone 6-phosphate. beta-D-Glucose 6-phosphate + NAD+ <=> D-Glucono-1,5-lactone 6-phosphate + NADH + H+ (R10907, EC 1.1.1.363). Catalysed by glucose-6-phosphate 1-dehydrogenase: J158_02219, J158_04212.
* alpha-D-Glucose 6-phosphate <=> beta-D-Fructose 6-phosphate (R02740, EC 5.3.1.9). Catalysed by glucose-6-phosphate isomerase: J158_01933.
* alpha-D-Glucose 6-phosphate <=> D-Fructose 6-phosphate (R13199, EC 5.3.1.9). Catalysed by glucose-6-phosphate isomerase: J158_01933.
* D-Glucose 1-phosphate <=> D-Glucose 6-phosphate (R08639, EC 5.4.2.2). Catalysed by phosphomannomutase / phosphoglucomutase: J158_03740, J158_04067.
* D-Glucose 6-phosphate <=> D-Glucose. ATP + D-Glucose <=> ADP + D-Glucose 6-phosphate (R00299, EC 2.7.1.2). Catalysed by glucokinase: J158_02218, J158_03235, J158_03281.
* D-Glucono-1,5-lactone <=> D-Gluconic acid. D-Glucono-1,5-lactone + H2O <=> D-Gluconic acid (R01519, EC 3.1.1.17). Catalysed by gluconolactonase: J158_00667, J158_04382.
* D-Gluconic acid <=> 6-Phospho-D-gluconate. ATP + D-Gluconic acid <=> ADP + 6-Phospho-D-gluconate (R01737, EC 2.7.1.12). Catalysed by gluconokinase: J158_04333.
* D-Glucose <=> D-Glucono-1,5-lactone. D-Glucose + Ubiquinone <=> D-Glucono-1,5-lactone + Ubiquinol (R06620, EC 1.1.5.2). Catalysed by quinoprotein glucose dehydrogenase: J158_01782, J158_03376.
* D-Glucose 6-phosphate <=> D-Fructose 6-phosphate (R00771, EC 5.3.1.9). Catalysed by glucose-6-phosphate isomerase: J158_01933.
* 1D-myo-Inositol 3-phosphate <=> myo-Inositol. 1D-myo-Inositol 3-phosphate + H2O <=> myo-Inositol + Orthophosphate (R01187, EC 3.1.3.25). Catalysed by myo-inositol-1(or 4)-monophosphatase: J158_02547.
* Starch <=> D-Glucose 1-phosphate. Starch + Orthophosphate <=> Amylose + D-Glucose 1-phosphate (R02111, EC 2.4.1.1). Catalysed by 4-alpha-glucanotransferase: J158_00548.
* Starch <=> Maltose + Dextrin. Starch <=> Dextrin + Maltose (R02112, EC 3.2.1.1). Catalysed by alpha-amylase: J158_00920; maltose alpha-D-glucosyltransferase / alpha-amylase: J158_00270.
* Maltodextrin <=> Maltose. Maltodextrin + H2O <=> Maltose (R11262, EC 3.2.1.1). Catalysed by alpha-amylase: J158_00920; maltose alpha-D-glucosyltransferase / alpha-amylase: J158_00270.
* alpha,alpha-Trehalose <=> D-Glucose. alpha,alpha-Trehalose + H2O <=> 2 D-Glucose (R00010, EC 3.2.1.28). Catalysed by alpha,alpha-trehalase: J158_00723.
* L-Homoserine <=> O-Succinyl-L-homoserine. Succinyl-CoA + L-Homoserine <=> CoA + O-Succinyl-L-homoserine (R01777, EC 2.3.1.46). Catalysed by homoserine O-acetyltransferase/O-succinyltransferase: J158_02495, J158_03205.
* O-Succinyl-L-homoserine <=> Succinate + L-Cystathionine. O-Succinyl-L-homoserine + L-Cysteine <=> L-Cystathionine + Succinate (R03260, EC 2.5.1.48). Catalysed by cystathionine gamma-synthase: J158_03204.
* Succinate <=> Succinyl-CoA. ATP + Succinate + CoA <=> ADP + Orthophosphate + Succinyl-CoA (R00405, EC 6.2.1.5). Catalysed by succinyl-CoA synthetase alpha subunit: J158_03400; succinyl-CoA synthetase beta subunit: J158_03401.
* Succinate <=> Fumarate. Quinone + Succinate <=> Hydroquinone + Fumarate (R02164, EC 1.3.5.1). Catalysed by succinate dehydrogenase flavoprotein subunit: J158_02225; succinate dehydrogenase iron-sulfur subunit: J158_02227; succinate dehydrogenase cytochrome b subunit: J158_02223; succinate dehydrogenase membrane anchor subunit: J158_02224.
* L-Threonine <=> Glycine. L-Threonine <=> Glycine + Acetaldehyde (R00751, EC 4.1.2.48). Catalysed by threonine aldolase: J158_00597.
* L-Threonine <=> 2-Oxobutanoate. L-Threonine <=> 2-Oxobutanoate + Ammonia (R00996, EC 4.3.1.19). Catalysed by threonine dehydratase: J158_00498, J158_03617.
* beta-Citronellol <=> (R)-(+)-Citronellal. beta-Citronellol + NAD+ <=> (R)-(+)-Citronellal + NADH + H+ (R10125, EC 1.1.1.-). Catalysed by citronellol/citronellal dehydrogenase: J158_03593.
* Penicillin <=> 6-Aminopenicillanate. Penicillin + H2O <=> Carboxylate + 6-Aminopenicillanate (R02170, EC 3.5.1.11). Catalysed by penicillin G amidase: J158_00148, J158_01580.
* Penicillin <=> Penicilloic acid. Penicillin + H2O <=> Penicilloic acid (R06363, EC 3.5.2.6). Catalysed by beta-lactamase class A: J158_03323.
* Fe-coproporphyrin III <=> Coproporphyrin III. Fe-coproporphyrin III + 2 H+ <=> Coproporphyrin III + Fe2+ (R11329, EC 4.99.1.9). Catalysed by protoporphyrin/coproporphyrin ferrochelatase: J158_04356.
* Aminofructose 6-phosphate <=> Iminoerythrose 4-phosphate. Aminofructose 6-phosphate + D-Ribose 5-phosphate <=> Iminoerythrose 4-phosphate + Sedoheptulose 7-phosphate (R06590, EC 2.2.1.1). Catalysed by transketolase: J158_03535.
* AMP <=> ADP. ATP + AMP <=> 2 ADP (R00127, EC 2.7.4.3). Catalysed by adenylate kinase: J158_03599.
* IMP <=> 1-(5'-Phosphoribosyl)-5-formamido-4-imidazolecarboxamide. IMP + H2O <=> 1-(5'-Phosphoribosyl)-5-formamido-4-imidazolecarboxamide (R01127, EC 3.5.4.10). Catalysed by phosphoribosylaminoimidazolecarboxamide formyltransferase / IMP cyclohydrolase: J158_00631.
* IMP <=> Xanthosine 5'-phosphate. IMP + NAD+ + H2O <=> Xanthosine 5'-phosphate + NADH + H+ (R01130, EC 1.1.1.205). Catalysed by IMP dehydrogenase: J158_02450.
* Xanthosine 5'-phosphate <=> Xanthine. Xanthosine 5'-phosphate + Diphosphate <=> Xanthine + 5-Phospho-alpha-D-ribose 1-diphosphate (R02142, EC 2.4.2.8). Catalysed by hypoxanthine phosphoribosyltransferase: J158_01475.
* Xanthosine 5'-phosphate <=> Xanthosine. Xanthosine 5'-phosphate + H2O <=> Xanthosine + Orthophosphate (R02719, EC 3.1.3.5). Catalysed by 5'-nucleotidase: J158_01744; 5'/3'-nucleotidase: J158_01867.
* L-Asparagine <=> L-Aspartate. L-Asparagine + H2O <=> L-Aspartate + Ammonia (R00485, EC 3.5.1.1). Catalysed by L-asparaginase: J158_01055; L-asparaginase / beta-aspartyl-peptidase: J158_00364.
* Sulfate <=> Adenylyl sulfate. ATP + Sulfate <=> Diphosphate + Adenylyl sulfate (R00529, EC 2.7.7.4). Catalysed by bifunctional enzyme CysN/CysC: J158_03492; sulfate adenylyltransferase subunit 2: J158_03493.
* L-Asparagine <=> L-Aspartate. ATP + L-Aspartate + L-Glutamine + H2O <=> AMP + Diphosphate + L-Asparagine + L-Glutamate (R00578, EC 6.3.5.4). Catalysed by asparagine synthase (glutamine-hydrolysing): J158_00161, J158_00169, J158_01576, J158_01618.
* N-Acetylornithine <=> L-Ornithine. N-Acetylornithine + H2O <=> Acetate + L-Ornithine (R00669, EC 3.5.1.16). Catalysed by acetylornithine deacetylase: J158_02512.
* Ethanol <=> Acetaldehyde. Ethanol + NADP+ <=> Acetaldehyde + NADPH + H+ (R00746, EC 1.1.1.2). Catalysed by alcohol dehydrogenase (NADP+): J158_00142.
* Ethanol <=> Acetaldehyde. Ethanol + NAD+ <=> Acetaldehyde + NADH + H+ (R00754, EC 1.1.1.1). Catalysed by alcohol dehydrogenase: J158_02995; S-(hydroxymethyl)glutathione dehydrogenase / alcohol dehydrogenase: J158_00770, J158_00854.
* 5-Phosphoribosylamine <=> 5-Phospho-alpha-D-ribose 1-diphosphate. 5-Phosphoribosylamine + Diphosphate + L-Glutamate <=> L-Glutamine + 5-Phospho-alpha-D-ribose 1-diphosphate + H2O (R01072, EC 2.4.2.14). Catalysed by amidophosphoribosyltransferase: J158_01154.
* L-Leucine <=> 4-Methyl-2-oxopentanoate. L-Leucine + H2O + NAD+ <=> 4-Methyl-2-oxopentanoate + Ammonia + NADH + H+ (R01088, EC 1.4.1.9). Catalysed by leucine dehydrogenase: J158_01491.
* L-Leucine <=> 4-Methyl-2-oxopentanoate. L-Leucine + 2-Oxoglutarate <=> 4-Methyl-2-oxopentanoate + L-Glutamate (R01090, EC 2.6.1.42). Catalysed by branched-chain amino acid aminotransferase: J158_01050.
* Butanoyl-CoA <=> Crotonoyl-CoA. Butanoyl-CoA + NAD+ <=> Crotonoyl-CoA + NADH + H+ (R01171, EC 1.3.1.44). Catalysed by enoyl-[acyl-carrier protein] reductase / trans-2-enoyl-CoA reductase (NAD+): J158_00254.
* alpha-D-Glucose <=> beta-D-Glucose (R01602, EC 5.1.3.3). Catalysed by aldose 1-epimerase: J158_01425.
* beta-D-Glucose <=> beta-D-Glucose 6-phosphate. ATP + beta-D-Glucose <=> ADP + beta-D-Glucose 6-phosphate (R01600, EC 2.7.1.2). Catalysed by glucokinase: J158_02218, J158_03235, J158_03281.
* alpha-D-Glucose <=> alpha-D-Glucose 6-phosphate. ATP + alpha-D-Glucose <=> ADP + alpha-D-Glucose 6-phosphate (R01786, EC 2.7.1.2). Catalysed by glucokinase: J158_02218, J158_03235, J158_03281.
* (S)-3-Hydroxybutanoyl-CoA <=> Acetoacetyl-CoA. (S)-3-Hydroxybutanoyl-CoA + NAD+ <=> Acetoacetyl-CoA + NADH + H+ (R01975, EC 1.1.1.35). Catalysed by 3-hydroxyacyl-CoA dehydrogenase / enoyl-CoA hydratase / 3-hydroxybutyryl-CoA epimerase: J158_01458.
* N-Acetylornithine <=> N-Acetyl-L-glutamate 5-semialdehyde. N-Acetylornithine + 2-Oxoglutarate <=> N-Acetyl-L-glutamate 5-semialdehyde + L-Glutamate (R02283, EC 2.6.1.11). Catalysed by acetylornithine/N-succinyldiaminopimelate aminotransferase: J158_03591.
* Prunasin <=> Mandelonitrile. Prunasin + H2O <=> Mandelonitrile + D-Glucose (R02558, EC 3.2.1.21). Catalysed by beta-glucosidase: J158_01591, J158_01937, J158_03241, J158_04024, J158_04367.
* Prunasin <=> Amygdalin. Prunasin + D-Glucose <=> Amygdalin + H2O (R02985, EC 3.2.1.21). Catalysed by beta-glucosidase: J158_01591, J158_01937, J158_03241, J158_04024, J158_04367.
* (S)-3-Hydroxybutanoyl-CoA <=> Crotonoyl-CoA. (S)-3-Hydroxybutanoyl-CoA <=> Crotonoyl-CoA + H2O (R03026, EC 4.2.1.150, 4.2.1.17). Catalysed by short-chain-enoyl-CoA hydratase: J158_01732; 3-hydroxyacyl-CoA dehydrogenase / enoyl-CoA hydratase / 3-hydroxybutyryl-CoA epimerase: J158_01458.
* Links (S)-2-Methylbutanoyl-CoA and CoA. (S)-2-Methylbutanoyl-CoA + Enzyme N6-(dihydrolipoyl)lysine <=> CoA + [Dihydrolipoyllysine-residue (2-methylpropanoyl)transferase] S-(2-methylbutanoyl)dihydrolipoyllysine (R03174, EC 2.3.1.168). Catalysed by 2-oxoisovalerate dehydrogenase E2 component (dihydrolipoyl transacylase): J158_00564.
* 5-Phosphoribosylamine <=> 5'-Phosphoribosylglycinamide. ATP + 5-Phosphoribosylamine + Glycine <=> ADP + Orthophosphate + 5'-Phosphoribosylglycinamide (R04144, EC 6.3.4.13). Catalysed by phosphoribosylamine---glycine ligase: J158_00629.
* 5'-Phosphoribosylglycinamide <=> 5'-Phosphoribosyl-N-formylglycinamide. 10-Formyltetrahydrofolate + 5'-Phosphoribosylglycinamide <=> Tetrahydrofolate + 5'-Phosphoribosyl-N-formylglycinamide (R04325, EC 2.1.2.2). Catalysed by phosphoribosylglycinamide formyltransferase 1: J158_03125.
* 5'-Phosphoribosyl-N-formylglycinamide <=> 2-(Formamido)-N1-(5'-phosphoribosyl)acetamidine. ATP + 5'-Phosphoribosyl-N-formylglycinamide + L-Glutamine + H2O <=> ADP + Orthophosphate + 2-(Formamido)-N1-(5'-phosphoribosyl)acetamidine + L-Glutamate (R04463, EC 6.3.5.3). Catalysed by phosphoribosylformylglycinamidine synthase: J158_03710.
* 2-(Formamido)-N1-(5'-phosphoribosyl)acetamidine <=> Aminoimidazole ribotide. ATP + 2-(Formamido)-N1-(5'-phosphoribosyl)acetamidine <=> ADP + Orthophosphate + Aminoimidazole ribotide (R04208, EC 6.3.3.1). Catalysed by phosphoribosylformylglycinamidine cyclo-ligase: J158_03123.
* Aminoimidazole ribotide <=> 5-Carboxyamino-1-(5-phospho-D-ribosyl)imidazole. ATP + Aminoimidazole ribotide + HCO3- <=> ADP + Orthophosphate + 5-Carboxyamino-1-(5-phospho-D-ribosyl)imidazole (R07404, EC 6.3.4.18). Catalysed by 5-(carboxyamino)imidazole ribonucleotide synthase: J158_02845.
* 5-Carboxyamino-1-(5-phospho-D-ribosyl)imidazole <=> 1-(5-Phospho-D-ribosyl)-5-amino-4-imidazolecarboxylate (R07405, EC 5.4.99.18). Catalysed by 5-(carboxyamino)imidazole ribonucleotide mutase: J158_02846.
* 1-(5-Phospho-D-ribosyl)-5-amino-4-imidazolecarboxylate <=> 1-(5'-Phosphoribosyl)-5-amino-4-(N-succinocarboxamide)-imidazole. ATP + 1-(5-Phospho-D-ribosyl)-5-amino-4-imidazolecarboxylate + L-Aspartate <=> ADP + Orthophosphate + 1-(5'-Phosphoribosyl)-5-amino-4-(N-succinocarboxamide)-imidazole (R04591, EC 6.3.2.6). Catalysed by phosphoribosylaminoimidazole-succinocarboxamide synthase: J158_00590.
* 1-(5'-Phosphoribosyl)-5-amino-4-(N-succinocarboxamide)-imidazole <=> 1-(5'-Phosphoribosyl)-5-amino-4-imidazolecarboxamide. 1-(5'-Phosphoribosyl)-5-amino-4-(N-succinocarboxamide)-imidazole <=> Fumarate + 1-(5'-Phosphoribosyl)-5-amino-4-imidazolecarboxamide (R04559, EC 4.3.2.2). Catalysed by adenylosuccinate lyase: J158_01687.
* 1-(5'-Phosphoribosyl)-5-amino-4-imidazolecarboxamide <=> 1-(5'-Phosphoribosyl)-5-formamido-4-imidazolecarboxamide. 10-Formyltetrahydrofolate + 1-(5'-Phosphoribosyl)-5-amino-4-imidazolecarboxamide <=> Tetrahydrofolate + 1-(5'-Phosphoribosyl)-5-formamido-4-imidazolecarboxamide (R04560, EC 2.1.2.3). Catalysed by phosphoribosylaminoimidazolecarboxamide formyltransferase / IMP cyclohydrolase: J158_00631.
* 5'-Phosphoribosylglycinamide <=> 5'-Phosphoribosyl-N-formylglycinamide. Formate + ATP + 5'-Phosphoribosylglycinamide <=> ADP + Orthophosphate + 5'-Phosphoribosyl-N-formylglycinamide (R06974, EC 6.3.1.21). Catalysed by phosphoribosylglycinamide formyltransferase 2: J158_01375.
* (2S,3S)-3-Hydroxy-2-methylbutanoyl-CoA <=> 2-Methylacetoacetyl-CoA. (2S,3S)-3-Hydroxy-2-methylbutanoyl-CoA + NAD+ <=> 2-Methylacetoacetyl-CoA + NADH + H+ (R04203, EC 1.1.1.35). Catalysed by 3-hydroxyacyl-CoA dehydrogenase / enoyl-CoA hydratase / 3-hydroxybutyryl-CoA epimerase: J158_01458.
* (2S,3S)-3-Hydroxy-2-methylbutanoyl-CoA <=> 2-Methylbut-2-enoyl-CoA. (2S,3S)-3-Hydroxy-2-methylbutanoyl-CoA <=> 2-Methylbut-2-enoyl-CoA + H2O (R04204, EC 4.2.1.17). Catalysed by 3-hydroxyacyl-CoA dehydrogenase / enoyl-CoA hydratase / 3-hydroxybutyryl-CoA epimerase: J158_01458.
* 2-Octaprenyl-6-methoxy-1,4-benzoquinone <=> 2-Octaprenyl-3-methyl-6-methoxy-1,4-benzoquinone. 2-Octaprenyl-6-methoxy-1,4-benzoquinone + S-Adenosyl-L-methionine <=> 2-Octaprenyl-3-methyl-6-methoxy-1,4-benzoquinone + S-Adenosyl-L-homocysteine (R04990). Catalysed by demethylmenaquinone methyltransferase / 2-methoxy-6-polyprenyl-1,4-benzoquinol methylase: J158_00761.
* 2-Octaprenyl-3-methyl-5-hydroxy-6-methoxy-1,4-benzoquinone <=> Ubiquinone-8. 2-Octaprenyl-3-methyl-5-hydroxy-6-methoxy-1,4-benzoquinone + S-Adenosyl-L-methionine <=> Ubiquinone-8 + S-Adenosyl-L-homocysteine (R05614, EC 2.1.1.64). Catalysed by 2-polyprenyl-6-hydroxyphenyl methylase / 3-demethylubiquinone-9 3-methyltransferase: J158_02539.
* UDP-glucose <=> D-Glucose 1-phosphate. UTP + D-Glucose 1-phosphate <=> Diphosphate + UDP-glucose (R00289, EC 2.7.7.9). Catalysed by UTP--glucose-1-phosphate uridylyltransferase: J158_02454.
* D-Fructose <=> D-Fructose 6-phosphate. ATP + D-Fructose <=> ADP + D-Fructose 6-phosphate (R00760, EC 2.7.1.4). Catalysed by fructokinase: J158_01706.
* Sucrose <=> D-Fructose. Sucrose + H2O <=> D-Fructose + D-Glucose (R00801, EC 3.2.1.20). Catalysed by alpha-glucosidase: J158_02768, J158_02772, J158_03476.
* UDP-glucose <=> alpha,alpha'-Trehalose 6-phosphate. UDP-glucose + alpha-D-Glucose 6-phosphate <=> UDP + alpha,alpha'-Trehalose 6-phosphate (R02737, EC 2.4.1.15). Catalysed by trehalose 6-phosphate synthase: J158_03375.
* alpha,alpha'-Trehalose 6-phosphate <=> alpha,alpha-Trehalose. alpha,alpha'-Trehalose 6-phosphate + H2O <=> alpha,alpha-Trehalose + Orthophosphate (R02778, EC 3.1.3.12). Catalysed by trehalose 6-phosphate phosphatase: J158_03373.
* (S)-3-Methyl-2-oxopentanoic acid + Enzyme N6-(lipoyl)lysine <=> [Dihydrolipoyllysine-residue (2-methylpropanoyl)transferase] S-(2-methylbutanoyl)dihydrolipoyllysine + CO2 (R04225, EC 1.2.4.4). Catalysed by 2-oxoisovalerate dehydrogenase E1 component subunit alpha: J158_00567; 2-oxoisovalerate dehydrogenase E1 component subunit beta: J158_00566.
* Enzyme N6-(dihydrolipoyl)lysine + NAD+ <=> Enzyme N6-(lipoyl)lysine + NADH + H+ (R07618, EC 1.8.1.4). Catalysed by dihydrolipoyl dehydrogenase: J158_01681, J158_03820.

Other genes on the map:
* J158_02466: putative amidohydrolase [K12251; EC 3.5.1.53]
* J158_03341: Siderophore synthetase component [K28704; EC 6.3.2.-]
* J158_03342: Diaminopimelate decarboxylase [K28705; EC 4.1.1.-]

Modules complete in this genome:
* Valine/isoleucine biosynthesis, pyruvate => valine / 2-oxobutanoate => isoleucine (M00019)
* Shikimate pathway, phosphoenolpyruvate + erythrose-4P => chorismate (M00022)
* Tryptophan biosynthesis, chorismate => tryptophan (M00023)
* Phenylalanine biosynthesis, chorismate => phenylpyruvate => phenylalanine (M00024)
* Riboflavin biosynthesis, plants and bacteria, GTP => riboflavin/FMN/FAD (M00125)
* Histidine biosynthesis, PRPP => histidine (M00026)
* Glyoxylate cycle (M00012)
* Pantothenate biosynthesis, valine/L-aspartate => pantothenate (M00119)
* Threonine biosynthesis, aspartate => homoserine => threonine (M00018)
* Heme biosynthesis, plants and bacteria, glutamate => heme (M00121)
* Leucine biosynthesis, 2-oxoisovalerate => 2-oxoisocaproate (M00432)
* Siroheme biosynthesis, glutamyl-tRNA => siroheme (M00846)
* dTDP-L-Rha biosynthesis, Glc-1P => dTDP-L-Rha (M00793)

Related pathways:
* Glycolysis / Gluconeogenesis; Citrate cycle (TCA cycle); Pentose phosphate pathway; Ascorbate and aldarate metabolism; Ubiquinone and other terpenoid-quinone biosynthesis; Arginine biosynthesis; Purine metabolism; Alanine, aspartate and glutamate metabolism; Glycine, serine and threonine metabolism; Monobactam biosynthesis; Cysteine and methionine metabolism; Valine, leucine and isoleucine degradation; Valine, leucine and isoleucine biosynthesis; Lysine biosynthesis; Penicillin and cephalosporin biosynthesis; Carbapenem biosynthesis; Histidine metabolism; Tryptophan metabolism; Phenylalanine, tyrosine and tryptophan biosynthesis; Novobiocin biosynthesis; Cyanoamino acid metabolism; Starch and sucrose metabolism; Streptomycin biosynthesis; Polyketide sugar unit biosynthesis; Acarbose and validamycin biosynthesis; Glycerophospholipid metabolism; alpha-Linolenic acid metabolism; Glyoxylate and dicarboxylate metabolism; Butanoate metabolism; Riboflavin metabolism; Pantothenate and CoA biosynthesis; Porphyrin metabolism; Terpenoid backbone biosynthesis; Biosynthesis of various alkaloids; Biosynthesis of various plant secondary metabolites; Biosynthesis of siderophore group nonribosomal peptides
